filtered-Reactions.tbl (DriesClose/Validation-PaRMMoSaHN): D-galactose degradation I (Leloir pathway)
Organism: an organism or community that the file does not name
10 reactions and 4 genes.

reaction | equation | compartment | EC | gene rule | PMID
rxn00214_c0: UDPglucose 4-epimerase | UDP-glucose <=> UDP-galactose | cytosol | 5.1.3.2 | BPNJPA_06385 | -
rxn00295_c0: UDP-N-acetyl-D-glucosamine 4-epimerase | UDP-N-acetylglucosamine <=> UDP-N-acetyl-D-galactosamine | cytosol | 5.1.3.7 | BPNJPA_06385 | -
rxn00704_c0: alpha-D-Glucose 1-phosphate 1,6-phosphomutase | Glucose-1-phosphate <=> D-glucose-6-phosphate | cytosol | 5.4.2.2, 2.7.5.1 | BPNJPA_01295 | -
rxn00778_c0: D-Ribose 1,5-phosphomutase | Ribose 1-phosphate <=> ribose-5-phosphate | cytosol | 5.4.2.7, 2.7.5.6 | BPNJPA_00425 or BPNJPA_01295 | -
rxn01171_c0: D-glucose 1-epimerase | D-Glucose <=> beta-D-Glucose | cytosol | 5.1.3.3 | BPNJPA_14865 | -
rxn02138_c0: dTDPglucose 4-epimerase | dTDPglucose <=> dTDP-galactose | cytosol | 5.1.3.2 | BPNJPA_06385 | -
rxn02379_c0: alpha-D-Hexose 1-phosphate 1,6-phosphomutase | alpha-D-Hexose 1-phosphate <=> alpha-D-Hexose 6-phosphate | cytosol | 5.4.2.2, 2.7.5.1 | BPNJPA_01295 | -
rxn08582_c0: aldose-1-epimerase | beta D-Galactose <=> Galactose | cytosol | 5.1.3.3 | BPNJPA_14865 | -
rxn12204_c0: alpha-D-glucose 1,6-phosphomutase | Glucose-1-phosphate <=> beta-D-Glucose 6-phosphate | cytosol | 5.4.2.2, 2.7.5.1 | BPNJPA_01295 | -
rxn15115_c0: D-Ribose 1,5-phosphomutase | Ribose 1-phosphate <=> alpha-D-Ribose 5-phosphate | cytosol | 5.4.2.7, 2.7.5.6 | BPNJPA_00425 or BPNJPA_01295 | -